target_model_Cluster01_t1pks_nrps (kaist-sbml/gem): Cysteine Metabolism
Organism: an organism or community that the file does not name
11 reactions and 17 genes.

1. alanyl aminopeptidase (cys-gly), EC 3.4.11.1, 3.4.11.2, 3.4.11.23
   H2O + Cys-Gly → Glycine + L-Cysteine  (cytoplasm)
   Genes: XNR_RS21305 or XNR_RS24085 or XNR_RS21330 or XNR_RS21305 or XNR_RS24085 or XNR_RS21330

2. Cysteine Desulfhydrase, EC 4.4.1.1, 4.4.1.28, 4.4.1.8
   L-Cysteine + H2O → Pyruvate + Ammonium + Hydrogen sulfide  (cytoplasm)
   Genes: XNR_RS15865 or XNR_RS19985 or XNR_RS14625

3. cysteine synthase, EC 2.5.1.47, 2.5.1.65
   O-Acetyl-L-serine + Hydrogen sulfide → Acetate + H+ + L-Cysteine  (cytoplasm)
   Genes: SCO0992 or XNR_RS00325

4. cystathionine beta-synthase, EC 4.2.1.22
   L-Serine + L-Homocysteine → L-Cystathionine + H2O  (cytoplasm)
   Genes: XNR_RS08850 or XNR_RS09845

5. cystathionine g-lyase, EC 4.4.1.1
   H2O + L-Cystathionine → 2-Oxobutanoate + L-Cysteine + Ammonium  (cytoplasm)
   Genes: XNR_RS19985 or XNR_RS14625

6. Sulfate adenyltransferase, EC 2.7.7.4
   Sulfate + GTP + H2O + ATP → GDP + Adenosine 5'-phosphosulfate + Diphosphate + Phosphate  (cytoplasm)
   Genes: XNR_RS03525 and XNR_RS03520

7. adenylyl-sulfate kinase, EC 2.7.1.25
   ATP + Adenosine 5'-phosphosulfate → 3'-Phosphoadenylyl sulfate + H+ + ADP  (cytoplasm)
   Genes: XNR_RS03515

8. phosphoadenylyl-sulfate reductase (thioredoxin), EC 1.8.4.8
   Reduced thioredoxin + 3'-Phosphoadenylyl sulfate → Oxidized thioredoxin + 2 H+ + Adenosine 3',5'-bisphosphate + Sulfite  (cytoplasm)
   Genes: (XNR_RS28145 and XNR_RS03510) or XNR_RS14865 or XNR_RS14865

9. 3',5'-bisphosphate nucleotidase, EC 3.1.3.7, 3.1.3.97
   H2O + Adenosine 3',5'-bisphosphate → Phosphate + AMP  (cytoplasm)

10. sulfite reductase (NADPH2)
   Sulfite + 5 H+ + 3 Nicotinamide adenine dinucleotide phosphate - reduced → Hydrogen sulfide + 3 Nicotinamide adenine dinucleotide phosphate + 3 H2O  (cytoplasm)
   Genes: XNR_RS03500

11. phosphoadenylyl-sulfate reductase (mycothiol)
   2 mycothiol (reduced) + 3'-Phosphoadenylyl sulfate → Sulfite + 2 H+ + mycothiol (oxidized - dimer) + Adenosine 3',5'-bisphosphate  (cytoplasm)
   Genes: XNR_RS03510

Genes: XNR_RS03515, XNR_RS21305, XNR_RS24085, XNR_RS21330, XNR_RS15865, XNR_RS19985, XNR_RS14625, SCO0992, XNR_RS00325, XNR_RS08850, XNR_RS09845, XNR_RS28145, XNR_RS03510, XNR_RS14865, XNR_RS03525, XNR_RS03520, XNR_RS03500